Cell wall biosynthesis in Clostridium butyricum DSM 10702
Subsystem of AGORA2 Clostridium butyricum DSM 10702, a genome-scale metabolic model of Clostridium butyricum DSM 10702, version 2.01. It holds 60 reactions and 30 genes.

- N-Acetyl-D-muramoyl-L-alanine + H2O → N-Acetyl-D-muramoate + L-alanine in the cytosol. N-acetylmuramoyl-L-alanine amidase (EC 3.5.1.28), encoded by g.31994.CDS.1146.
- L-alanine + ATP + UDP-N-acetylmuramate → ADP + H+ + phosphate + UDP-N-acetylmuramoyl-L-alanine in the cytosol. UDP-N-acetylmuramoyl-L-alanine synthetase (EC 6.3.2.8), encoded by g.31994.CDS.3969.
- ATP + D-Glutamate + UDP-N-acetylmuramoyl-L-alanine → ADP + H+ + phosphate + UDP-N-acetylmuramoyl-L-alanyl-D-glutamate in the cytosol. UDP-N-acetylmuramoyl-L-alanyl-D-glutamate synthetase (EC 6.3.2.9), encoded by g.31994.CDS.3408.
- meso-2,6-Diaminoheptanedioate + ATP + UDP-N-acetylmuramoyl-L-alanyl-D-glutamate → ADP + H+ + phosphate + UDP-N-acetylmuramoyl-L-alanyl-D-gamma-glutamyl-meso-2,6-diaminopimelate in the cytosol. UDP-N-acetylmuramoyl-L-alanyl-D-glutamyl-meso-2,6-diaminopimelate synthetase (EC 6.3.2.13), encoded by g.31994.CDS.2923.
- D-Alanyl-D-alanine + ATP + UDP-N-acetylmuramoyl-L-alanyl-D-gamma-glutamyl-meso-2,6-diaminopimelate → ADP + H+ + phosphate + UDP-N-acetylmuramoyl-L-alanyl-D-glutamyl-meso-2,6-diaminopimeloyl-D-alanyl-D-alanine in the cytosol. UDP-N-acetylmuramoyl-L-alanyl-D-glutamyl-meso-2,6-diaminopimeloyl-D-alanyl-D-alanine synthetase (EC 6.3.2.15), encoded by g.31994.CDS.2344.
- Undecaprenyl phosphate + UDP-N-acetylmuramoyl-L-alanyl-D-glutamyl-meso-2,6-diaminopimeloyl-D-alanyl-D-alanine → Undecaprenyl-diphospho-N-acetylmuramoyl-L-alanyl-D-glutamyl-meso-2,6-diaminopimeloyl-D-alanyl-D-alanine + UMP in the cytosol. phospho-N-acetylmuramoyl-pentapeptide-transferase (meso-2,6-diaminopimelate) (EC 2.7.8.13), encoded by g.31994.CDS.2715.
- UDP-N-acetyl-alpha-D-glucosamine(2-) + Undecaprenyl-diphospho-N-acetylmuramoyl-L-alanyl-D-glutamyl-meso-2,6-diaminopimeloyl-D-alanyl-D-alanine → H+ + Undecaprenyl-diphospho-N-acetylmuramoyl-(N-acetylglucosamine)-L-ala-D-glu-meso-2,6-diaminopimeloyl-D-ala-D-ala + UDP in the cytosol. UDP-N-acetylglucosamine-N-acetylmuramyl-(pentapeptide)pyrophosphoryl-undecaprenol N-acetylglucosamine transferase (EC 2.4.1.227), encoded by g.31994.CDS.937.
- ATP + Ammonium + Undecaprenyl-diphospho-N-acetylmuramoyl-(N-acetylglucosamine)-L-ala-D-glu-meso-2,6-diaminopimeloyl-D-ala-D-ala → ADP + H+ + phosphate + Undecaprenyl-diphospho-N-acetylmuramoyl-(N-acetylglucosamine)-L-alanyl-D-glutaminyl-meso-2,6-diaminopimeloyl-D-alanyl-D-alanine in the cytosol. glutamine synthetase (uaagmda) (EC 6.3.1.2), encoded by g.31994.CDS.924.
- Peptidoglycan polymer (n-1 subunits) + H+ + Undecaprenyl-diphospho-N-acetylmuramoyl-(N-acetylglucosamine)-L-ala-D-glu-meso-2,6-diaminopimeloyl-D-ala-D-ala → Peptidoglycan polymer (n subunits) + CO2 + Undecaprenyl diphosphate in the cytosol. Peptidoglycan subunit synthesis, encoded by g.31994.CDS.803.
- H2O + Undecaprenyl diphosphate → H+ + phosphate + Undecaprenyl phosphate in the cytosol. undecaprenyl-diphosphatase (EC 3.6.1.27), encoded by g.31994.CDS.1340 or g.31994.CDS.1448.
- UDP-N-acetyl-alpha-D-glucosamine(2-) + Undecaprenyl phosphate → UMP + Undecaprenyl diphospho N-acetyl-glucosamine in the cytosol. UDP-N-acetylglucosamine:undecaprenylphosphate N-acetylglucosamine -1-phosphate transferase (EC 2.7.8.33), encoded by g.31994.CDS.3942.
- H2O + 30 UDP-N-acetyl-D-galactosamine(2-) + 30 UDPglucose ⇌ minor teichoic acid (acetylgalactosamine glucose phosphate, n=30) + 30 UDP + 30 UMP in the cytosol. Minor teichoic acid synthesis (n=30), no gene assigned.
- 45 UDP-N-acetyl-D-galactosamine(2-) + 45 UDP-D-glucuronate ⇌ 45 H+ + teichuronic acid (GlcA + GalNac, 45 repeating unit) + 45 UDP + 45 UMP in the cytosol. teichuronic acid n=45 unlinked GalNAc-GlcA repeated, encoded by unknown gene and g.31994.CDS.1965 and unknown gene and g.31994.CDS.1738 and unknown genes.
- UDP-N-acetylmuramoyl-L-alanyl-gamma-D-glutamyl-L-lysyl-D-alanyl-D-alanine + Undecaprenyl phosphate → Undecaprenyl-diphospho-N-acetylmuramoyl-L-alanyl-gamma-D-glutamyl-L-lysyl-D-alanyl-D-alanine + UMP in the cytosol. phospho-N-acetylmuramoyl-pentapeptide-transferase (gamma-glutamate) (EC 2.7.8.13), encoded by g.31994.CDS.2715.
- Undecaprenyl-diphospho-N-acetylmuramoyl-L-alanyl-gamma-D-glutamyl-L-lysyl-D-alanyl-D-alanine + UDP-N-acetyl-alpha-D-glucosamine(2-) → H+ + Undecaprenyl-diphospho-N-acetylmuramoyl-(N-acetylglucosamine)-L-alanyl-gamma-D-glutamyl-L-lysyl-D-alanyl-D-alanine + UDP in the cytosol. UDP-N-acetylglucosamine-N-acetylmuramyl-(pentapeptide)pyrophosphoryl-undecaprenol N-acetylglucosamine transferase (EC 2.4.1.227), encoded by g.31994.CDS.937.
- ATP + Ammonium + Undecaprenyl-diphospho-N-acetylmuramoyl-(N-acetylglucosamine)-L-alanyl-gamma-D-glutamyl-L-lysyl-D-alanyl-D-alanine → ADP + H+ + phosphate + Undecaprenyl-diphospho-N-acetylmuramoyl-(N-acetylglucosamine)-L-alanyl-D-isoglutaminyl-L-lysyl-D-alanyl-D-alanine in the cytosol. glutamine synthetase (uaaGgla) (EC 6.3.1.2), encoded by g.31994.CDS.924.
- Peptidoglycan polymer (n-1 subunits) + Prenol-45n teichoic acid-alanine substituted ⇌ glycerol teichoic acid (n=45), linked, D-ala substituted + Undecaprenyl phosphate in the cytosol. Teichoic acid D-alanine substituted export, encoded by g.31994.CDS.955 and g.31994.CDS.596.
- Peptidoglycan polymer (n-1 subunits) + Prenol-45n teichoic acid-glucose substituted ⇌ glycerol teichoic acid (n=45), linked, glucose substituted + Undecaprenyl phosphate in the cytosol. Teichoic acid glucose substituted export, encoded by g.31994.CDS.955 and g.31994.CDS.596.
- Peptidoglycan polymer (n-1 subunits) + Prenol-45n teichoic acid ⇌ glycerol teichoic acid (n=45), linked, unsubstituted + Undecaprenyl phosphate in the cytosol. Teichoic acid unsubstituted export, encoded by g.31994.CDS.955 and g.31994.CDS.596.
- N-Acetyl-beta-D-mannosaminyl-1,4-N-acetyl-D- glucosaminyldiphosphoundecaprenol + 45 CDPglycerol ⇌ 45 CMP + 45 H+ + Prenol-45n teichoic acid in the cytosol. CDP-glycerol polyglycerophosphate glycerophosphotransferase, no gene assigned.
- 45 D-alanine + 45 ATP + Prenol-45n teichoic acid → 45 AMP + 45 H2O + 45 Diphosphate + Prenol-45n teichoic acid-alanine substituted in the cytosol. D-alanine-polyphosphoribitol ligase, encoded by (g.31994.CDS.522 or g.31994.CDS.4006) and (g.31994.CDS.4030 or g.31994.CDS.208) and g.31994.CDS.54 and g.31994.CDS.276.
- Prenol-45n teichoic acid + 45 UDPglucose ⇌ 45 H+ + Prenol-45n teichoic acid-glucose substituted + 45 UDP in the cytosol. Polyglycerol-phosphate alpha-glucosyltransferase, no gene assigned.
- Ethanolamine → Acetaldehyde + Ammonium in the cytosol. Ethanolamine ammonia-lyase (EC 4.3.1.7), encoded by g.31994.CDS.3641 or g.31994.CDS.3187.
- Acetyl-CoA + D-Glucosamine 1-phosphate → N-Acetyl-D-glucosamine 1-phosphate + CoA + H+ in the cytosol. glucosamine-1-phosphate N-acetyltransferase (EC 2.3.1.157), encoded by 1316931.3.3419_5_4.peg.
- ATP + Ammonium + Undecaprenyl-diphospho-N-acetylmuramoyl-(N-acetylglucosamine)-L-alanyl-D-glutamyl-L-lysyl-D-alanyl-D-alanine → ADP + H+ + phosphate + Undecaprenyl-diphospho-N-acetylmuramoyl-(N-acetylglucosamine)-L-alanyl-D-glutaminyl-L-lysyl-D-alanyl-D-alanine in the cytosol. glutamine synthetase (uaaAgld) (EC 6.3.1.2), encoded by g.31994.CDS.924.
- Glycerol 3-phosphate + fa6coa,Iso-C16:0 CoA Isohexadecanoyl-CoA ⇌ 1-hexadecanoyl-sn-glycerol 3-phosphate + CoA in the cytosol. Hexadecanoyl(palmitoyl)-glycerol-3-phosphate O-acyltransferase, encoded by unknown gene and g.31994.CDS.1853.
- 1,2-Diisoheptadecanoyl-sn-glycerol + UDPglucose ⇌ H+ + Monoglucosyl-1,2 diisoheptadecanoylglycerol + UDP in the cytosol. isoheptadecanoyl-UDP-glucosyltransferase (monoglucosyl), no gene assigned.
- Monoglucosyl-1,2 diisoheptadecanoylglycerol + UDPglucose ⇌ Diglucosyl-1,2 diisoheptadecanoylglycerol + H+ + UDP in the cytosol. isoheptadecanoyl-UDP-glucosyltransferase (diglucosyl), no gene assigned.
- 24 CDPglycerol + Diglucosyl-1,2 diisoheptadecanoylglycerol ⇌ 24 CMP + 24 H+ + Isoheptadecanoyllipoteichoic acid (n=24), linked, unsubstituted in the cytosol. isoheptadecanoyl-lipoteichoic acid synthesis (n=24), linked, unsubstituted (EC 2.7.8.12), no gene assigned.
- Isoheptadecanoyllipoteichoic acid (n=24), linked, unsubstituted + 24 UDPglucose ⇌ 24 H+ + Isoheptadecanoyllipoteichoic acid (n=24), linked, glucose substituted + 24 UDP in the cytosol. Isoheptadecanoyl-lipoteichoic acid synthesis n=24 linked glucose substituted, no gene assigned.
- 24 D-alanine + 24 ATP + Isoheptadecanoyllipoteichoic acid (n=24), linked, unsubstituted → 24 AMP + 24 H2O + Isoheptadecanoyllipoteichoic acid (n=24), linked, D-alanine substituted + 24 Diphosphate in the cytosol. Isoheptadecanoyl-lipoteichoic acid synthesis n=24 unlinked D-alanine substituted, encoded by g.31994.CDS.522 or g.31994.CDS.4006.
- Isoheptadecanoyllipoteichoic acid (n=24), linked, unsubstituted + 24 UDP-N-acetyl-alpha-D-glucosamine(2-) ⇌ 24 H+ + Isoheptadecanoyllipoteichoic acid (n=24), linked, N-acetyl-D-glucosamine + 24 UDP in the cytosol. isoheptadecanoyl-lipoteichoic acid synthesis (n=24), linked, N-acetylglucosamine substituted (EC 2.7.8.-), encoded by g.31994.CDS.3942.
- D-Glucosamine 1-phosphate ⇌ D-Glucosamine 6-phosphate in the cytosol. phosphoglucosamine mutase (EC 5.4.2.10), encoded by 1316931.3.1397_3.peg or 1316931.3.244_3.peg.
- Glycerol 3-phosphate + Stearoyl-CoA (n-C18:0CoA) → 1-octadecanoyl-sn-glycerol 3-phosphate + CoA in the cytosol. Stearoyl-glycerol-3-phosphate O-acyltransferase, encoded by unknown gene and g.31994.CDS.1853.
- 1,2-Diacyl-sn-glycerol (dioctadecanoyl, n-C18:0) + UDPglucose → H+ + Monoglucosyl-1,2 distearoylglycerol + UDP in the cytosol. Stearoyl-UDP-glucosyltransferase monoglucosyl, no gene assigned.
- Monoglucosyl-1,2 distearoylglycerol + UDPglucose → Diglucosyl-1,2 distearoylglycerol + H+ + UDP in the cytosol. Stearoyl-UDP-glucosyltransferase diglucosyl, no gene assigned.
- 24 CDPglycerol + Diglucosyl-1,2 distearoylglycerol ⇌ 24 CMP + 24 H+ + Stearoyllipoteichoic acid (n=24), linked, unsubstituted in the cytosol. stearoyl-lipoteichoic acid synthesis (n=24), linked, unsubstituted (EC 2.7.8.12), no gene assigned.
- Stearoyllipoteichoic acid (n=24), linked, unsubstituted + 24 UDPglucose ⇌ 24 H+ + Stearoyllipoteichoic acid (n=24), linked, glucose substituted + 24 UDP in the cytosol. Stearoyl-lipoteichoic acsd synthesis n=24 linked glucose substituted, no gene assigned.
- 24 D-alanine + 24 ATP + Stearoyllipoteichoic acid (n=24), linked, unsubstituted → 24 AMP + 24 H2O + 24 Diphosphate + Stearoyllipoteichoic acid (n=24), linked, D-alanine substituted in the cytosol. Stearoyl-lipoteichoic acid synthesis n=24 unlinked D-alanine substituted, encoded by g.31994.CDS.522 or g.31994.CDS.4006.
- Stearoyllipoteichoic acid (n=24), linked, unsubstituted + 24 UDP-N-acetyl-alpha-D-glucosamine(2-) ⇌ 24 H+ + Stearoyllipoteichoic acid (n=24), linked, N-acetyl-D-glucosamine + 24 UDP in the cytosol. stearoyl-lipoteichoic acid synthesis (n=24), linked, N-acetylglucosamine substituted (EC 2.7.8.-), encoded by g.31994.CDS.3942.
- Glycerol 3-phosphate + Tetradecanoyl-CoA (n-C14:0CoA) ⇌ 1-tetradecanoyl-sn-glycerol 3-phosphate + CoA in the cytosol. Tetradecanoyl-CoA(myristoyl)-glycerol-3-phosphate O-acyltransferase, encoded by unknown gene and g.31994.CDS.1853.
- dTDP-4-dehydro-6-deoxy-alpha-D-glucose(2-) → dTDP-4-dehydro-6-deoxy-L-mannose(2-) in the cytosol. DTDP-4-Dehydrorhamnose 3, 5-Epimerase (EC 5.1.3.13), encoded by g.31994.CDS.355.
- 24 CDPglycerol + Diglucosyl-1,2 dianteisoheptadecanoylglycerol ⇌ Anteisoheptadecanoyllipoteichoic acid (n=24), linked, unsubstituted + 24 CMP + 24 H+ in the cytosol. anteisoheptadecanoyl-lipoteichoic acid synthesis (n=24), linked, unsubstituted (EC 2.7.8.12), no gene assigned.
- Anteisoheptadecanoyllipoteichoic acid (n=24), linked, unsubstituted + 24 UDPglucose ⇌ Anteisoheptadecanoyllipoteichoic acid (n=24), linked, glucose substituted + 24 H+ + 24 UDP in the cytosol. Anteisoheptadecanoyl-lipoteichoic acid synthesis n=24 linked glucose substituted, no gene assigned.
- Anteisoheptadecanoyllipoteichoic acid (n=24), linked, unsubstituted + 24 D-alanine + 24 ATP → Anteisoheptadecanoyllipoteichoic acid (n=24), linked, D-alanine substituted + 24 AMP + 24 H2O + 24 Diphosphate in the cytosol. Anteisoheptadecanoyl-lipoteichoic acid synthesis n=24 unlinked D-alanine substituted, encoded by g.31994.CDS.522 or g.31994.CDS.4006.
- Anteisoheptadecanoyllipoteichoic acid (n=24), linked, unsubstituted + 24 UDP-N-acetyl-alpha-D-glucosamine(2-) ⇌ Anteisoheptadecanoyllipoteichoic acid (n=24), linked, N-acetyl-D-glucosamine + 24 H+ + 24 UDP in the cytosol. anteisoheptadecanoyl-lipoteichoic acid synthesis (n=24), linked, N-acetylglucosamine substituted (EC 2.7.8.-), encoded by g.31994.CDS.3942.
- 24 D-alanine + 24 ATP + Myristoyllipoteichoic acid (n=24), linked, unsubstituted → 24 AMP + 24 H2O + Myristoyllipoteichoic acid (n=24), linked, D-alanine substituted + 24 Diphosphate in the cytosol. Myristoyl-lipoteichoic acid synthesis n=24 unlinked D-alanine substituted, encoded by g.31994.CDS.522 or g.31994.CDS.4006.
- 24 D-alanine + 24 ATP + Palmitoyllipoteichoic acid (n=24), linked, unsubstituted → 24 AMP + 24 H2O + Palmitoyllipoteichoic acid (n=24), linked, D-alanine substituted + 24 Diphosphate in the cytosol. Palmitoyl-lipoteichoic acid synthesis n=24 unlinked D-alanine substituted, encoded by g.31994.CDS.522 or g.31994.CDS.4006.
- Anteisopentadecanoyllipoteichoic acid (n=24), linked, unsubstituted + 24 D-alanine + 24 ATP → Anteisopentadecanoyllipoteichoic acid (n=24), linked, D-alanine substituted + 24 AMP + 24 H2O + 24 Diphosphate in the cytosol. Anteisopentadecanoyl-lipoteichoic acid synthesis n=24 unlinked D-alanine substituted, encoded by g.31994.CDS.522 or g.31994.CDS.4006.
- 24 D-alanine + 24 ATP + Isotetradecanoyllipoteichoic acid (n=24), linked, unsubstituted → 24 AMP + 24 H2O + Isotetradecanoyllipoteichoic acid (n=24), linked, D-alanine substituted + 24 Diphosphate in the cytosol. Isotetradecanoyl-lipoteichoic acid synthesis n=24 unlinked D-alanine substituted, encoded by g.31994.CDS.522 or g.31994.CDS.4006.
- 24 D-alanine + 24 ATP + Isopentadecanoyllipoteichoic acid (n=24), linked, unsubstituted → 24 AMP + 24 H2O + Isopentadecanoyllipoteichoic acid (n=24), linked, D-alanine substituted + 24 Diphosphate in the cytosol. Isopentadecanoyl-lipoteichoic acid synthesis n=24 unlinked D-alanine substituted, encoded by g.31994.CDS.522 or g.31994.CDS.4006.
- 24 D-alanine + 24 ATP + Isohexadecanoyllipoteichoic acid (n=24), linked, unsubstituted → 24 AMP + 24 H2O + Isohexadecanoyllipoteichoic acid (n=24), linked, D-alanine substituted + 24 Diphosphate in the cytosol. Isohexadecanoyl-lipoteichoic acid synthesis n=24 unlinked D-alanine substituted, encoded by g.31994.CDS.522 or g.31994.CDS.4006.
- Myristoyllipoteichoic acid (n=24), linked, unsubstituted + 24 UDP-N-acetyl-alpha-D-glucosamine(2-) ⇌ 24 H+ + Myristoyllipoteichoic acid (n=24), linked, N-acetyl-D-glucosamine + 24 UDP in the cytosol. myristoyl-lipoteichoic acid synthesis (n=24), linked, N-acetylglucosamine substituted (EC 2.7.8.-), encoded by g.31994.CDS.3942.
- Palmitoyllipoteichoic acid (n=24), linked, unsubstituted + 24 UDP-N-acetyl-alpha-D-glucosamine(2-) ⇌ 24 H+ + Palmitoyllipoteichoic acid (n=24), linked, N-acetyl-D-glucosamine + 24 UDP in the cytosol. palmitoyl-lipoteichoic acid synthesis (n=24), linked, N-acetylglucosamine substituted (EC 2.7.8.-), encoded by g.31994.CDS.3942.
- Anteisopentadecanoyllipoteichoic acid (n=24), linked, unsubstituted + 24 UDP-N-acetyl-alpha-D-glucosamine(2-) ⇌ Anteisopentadecanoyllipoteichoic acid (n=24), linked, N-acetyl-D-glucosamine + 24 H+ + 24 UDP in the cytosol. anteisopentadecanoyl-lipoteichoic acid synthesis (n=24), linked, N-acetylglucosamine substituted (EC 2.7.8.-), encoded by g.31994.CDS.3942.
- Isotetradecanoyllipoteichoic acid (n=24), linked, unsubstituted + 24 UDP-N-acetyl-alpha-D-glucosamine(2-) ⇌ 24 H+ + Isotetradecanoyllipoteichoic acid (n=24), linked, N-acetyl-D-glucosamine + 24 UDP in the cytosol. isotetradecanoyl-lipoteichoic acid synthesis (n=24), linked, N-acetylglucosamine substituted (EC 2.7.8.-), encoded by g.31994.CDS.3942.
- Isopentadecanoyllipoteichoic acid (n=24), linked, unsubstituted + 24 UDP-N-acetyl-alpha-D-glucosamine(2-) ⇌ 24 H+ + Isopentadecanoyllipoteichoic acid (n=24), linked, N-acetyl-D-glucosamine + 24 UDP in the cytosol. isopentadecanoyl-lipoteichoic acid synthesis (n=24), linked, N-acetylglucosamine substituted (EC 2.7.8.-), encoded by g.31994.CDS.3942.
- Isohexadecanoyllipoteichoic acid (n=24), linked, unsubstituted + 24 UDP-N-acetyl-alpha-D-glucosamine(2-) ⇌ 24 H+ + Isohexadecanoyllipoteichoic acid (n=24), linked, N-acetyl-D-glucosamine + 24 UDP in the cytosol. isohexadecanoyl-lipoteichoic acid synthesis (n=24), linked, N-acetylglucosamine substituted (EC 2.7.8.-), encoded by g.31994.CDS.3942.
- H+ + NADPH + UDP-N-acetyl-3-O-(1-carboxyvinyl)-D-glucosamine → NADP+ + UDP-N-acetylmuramate in the cytosol. UDP-N-acetylenolpyruvoylglucosamine reductase (EC 1.1.1.158), encoded by g.31994.CDS.4162.
- Farnesyl diphosphate + 8 Isopentenyl diphosphate → 8 Diphosphate + Undecaprenyl diphosphate in the cytosol. Undecaprenyl diphosphate synthase (EC 2.5.1.31), no gene assigned.

Genes: g.31994.CDS.3942, g.31994.CDS.522, g.31994.CDS.4006, g.31994.CDS.4030, g.31994.CDS.208, g.31994.CDS.54, g.31994.CDS.276, g.31994.CDS.1146, g.31994.CDS.3641, g.31994.CDS.3187, 1316931.3.3419_5_4.peg, g.31994.CDS.924, g.31994.CDS.1853, g.31994.CDS.2715, g.31994.CDS.803, 1316931.3.1397_3.peg, 1316931.3.244_3.peg, g.31994.CDS.355, g.31994.CDS.955, g.31994.CDS.596, g.31994.CDS.1965, g.31994.CDS.1738, g.31994.CDS.2923, g.31994.CDS.937, g.31994.CDS.3408, g.31994.CDS.3969, g.31994.CDS.4162, g.31994.CDS.1340, g.31994.CDS.1448, g.31994.CDS.2344